Biotin metabolism in Caldicellulosiruptor saccharolyticus (strain ATCC 43494 / DSM 8903)
Subsystem of Path2Models BMID000000140266, a genome-scale metabolic model of Caldicellulosiruptor saccharolyticus (strain ATCC 43494 / DSM 8903). It holds 9 reactions and 9 genes.
The model assigns no subsystems; reactions are grouped by the KEGG pathway of their KEGG reaction, so a group may be only a fragment of its pathway. Arrows are two-way because the pipeline did not curate directions.

1. Biotinyl-5'-AMP:apo-[carboxylase] ligase (AMP-forming) (MNXR48741_i), EC 6.3.4.10, 6.3.4.11, 6.3.4.15, 6.3.4.9
   H(+) + AMP + Holo-[carboxylase] <-> biotinyl-5'-AMP + Apo-[carboxylase]  (intracellular)
   Genes: Csac_0109

2. biotin:CoA ligase (AMP-forming) (MNXR934_i), EC 6.2.1.11, 6.3.4.10, 6.3.4.11, 6.3.4.15, 6.3.4.9
   H(+) + ATP + biotin <-> diphosphate(3-) + biotinyl-5'-AMP  (intracellular)
   Genes: Csac_0109

3. dethiobiotin:sulfur sulfurtransferase (MNXR59220_i), EC 2.8.1.6
   2 H(+) + dethiobiotin(1-) + 2 S-adenosyl-L-methionine + 2 e(-) + a sulfur acceptor <-> biotin + 2 5'-deoxyadenosine + 2 L-methionine zwitterion  (intracellular)
   Genes: Csac_0307 or Csac_0491

4. 7,8-Diaminononanoate:carbon-dioxide cyclo-ligase (MNXR1455_i), EC 6.3.3.3
   3 H(+) + dethiobiotin(1-) + ADP + phosphate <-> 7,8-diaminononanoate cation + CO(2) + ATP  (intracellular)
   Genes: Csac_0305 or MetaCyc_GJ17_315_MONOMER

5. S-Adenosyl-L-methionine:8-amino-7-oxononanoate aminotransferase (MNXR700_i), EC 2.6.1.62
   8-amino-7-oxononanoic acid zwitterion + S-adenosyl-L-methionine <-> 7,8-diaminononanoate cation + S-adenosyl-4-methylthio-2-oxobutanoate  (intracellular)
   Genes: Csac_0306 or MetaCyc_GJ17_316_MONOMER

6. 3-hydroxyglutaryl-[acp]-methyl-ester:NADP+ oxidoreductase (MNXR61368_i), EC 1.1.1.100
   H(+) + NADPH + 3-Ketoglutaryl-[acp] methyl ester <-> NADP(+) + 3-Hydroxyglutaryl-[acp] methyl ester  (intracellular)
   Genes: Csac_1605

7. 3-hydroxyglutaryl-[acp]-methyl-ester hydro-lyase (MNXR61369_i), EC 4.2.1.59
   H2O + Enoylglutaryl-[acp] methyl ester <-> 3-Hydroxyglutaryl-[acp] methyl ester  (intracellular)
   Genes: Csac_1364

8. 3-hydroxypimeloyl-[acp]-methyl-ester:NADP+ oxidoreductase (MNXR61372_i), EC 1.1.1.100
   H(+) + NADPH + 3-Ketopimeloyl-[acp] methyl ester <-> NADP(+) + 3-Hydroxypimeloyl-[acp] methyl ester  (intracellular)
   Genes: Csac_1605

9. 3-hydroxypimeloyl-[acp]-methyl-ester hydro-lyase (MNXR61373_i), EC 4.2.1.59
   H2O + Enoylpimeloyl-[acp] methyl ester <-> 3-Hydroxypimeloyl-[acp] methyl ester  (intracellular)
   Genes: Csac_1364

Genes: Csac_0109, Csac_0307, Csac_0491, Csac_0305, MetaCyc_GJ17_315_MONOMER, Csac_0306, MetaCyc_GJ17_316_MONOMER, Csac_1605, Csac_1364